One subsystem of AGORA2 Enterococcus faecalis OG1RF ATCC 47077, a genome-scale metabolic model of Enterococcus faecalis OG1RF ATCC 47077, version 2.01: 17 reactions and 14 genes.

1. 5aizc decarboxylase, EC 4.1.1.21
   5-amino-1-(5-phospho-D-ribosyl)imidazole-4-carboxylate + H+ → 5-amino-1-(5-phospho-D-ribosyl)imidazole + CO2  (cytosol)
   Genes: (474186.10.peg.1470 or 474186.10.peg.1766) or 474186.10.peg.1471

2. Adenosine Deaminase, EC 3.5.4.4
   Adenosine + H2O + H+ → Inosine + Ammonium  (cytosol)
   Genes: 474186.10.peg.116

3. Purine-Nucleoside Phosphorylase (Inosine), EC 2.4.2.1, 2.4.2.15
   Inosine + phosphate ⇌ Hypoxanthine + alpha-D-Ribose 1-phosphate  (cytosol)
   Genes: 474186.10.peg.132 or 474186.10.peg.133

4. Purine-Nucleoside Phosphorylase (Deoxyinosine), EC 2.4.2.1, 2.4.2.4
   Deoxyinosine + phosphate ⇌ 2-Deoxy-D-ribose 1-phosphate + Hypoxanthine  (cytosol)
   Genes: 474186.10.peg.132 or 474186.10.peg.133

5. Purine-Nucleoside Phosphorylase (Deoxyadenosine), EC 2.4.2.1
   2-deoxyadenosine + phosphate ⇌ 2-Deoxy-D-ribose 1-phosphate + Adenine  (cytosol)
   Genes: 474186.10.peg.132 or 474186.10.peg.133

6. Purine-Nucleoside Phosphorylase (Deoxyguanosine), EC 2.4.2.1, 2.4.2.4
   Deoxyguanosine + phosphate ⇌ 2-Deoxy-D-ribose 1-phosphate + Guanine  (cytosol)
   Genes: 474186.10.peg.132 or 474186.10.peg.133

7. Guanine Deaminase, EC 3.5.4.3
   Guanine + H2O + H+ → Ammonium + Xanthine  (cytosol)
   Genes: 474186.10.peg.1832

8. xanthine phosphoribosyltransferase, EC 2.4.2.22, 2.4.2.8
   5-Phospho-alpha-D-ribose 1-diphosphate + Xanthine → Diphosphate + Xanthosine 5-phosphate  (cytosol)
   Genes: 474186.5.1748.peg

9. Xanthine:NAD+ Oxidoreductase, EC 1.17.1.4
   H2O + NAD+ + Xanthine → H+ + NADH + Urate  (cytosol)
   Genes: 474186.10.peg.1921 and 474186.10.peg.1921

10. Purine-Nucleoside Phosphorylase (Guanosine), EC 2.4.2.1, 2.4.2.15
   Guanosine + phosphate ⇌ Guanine + alpha-D-Ribose 1-phosphate  (cytosol)
   Genes: 474186.10.peg.132 or 474186.10.peg.133

11. adenosine hydrolase, EC 3.2.2.8
   Adenosine + H2O → Adenine + D-ribose  (cytosol)
   Genes: 474186.10.peg.1557

12. allantoinase, EC 3.5.2.5
   Allantoin + H2O → allantoate + H+  (cytosol)
   Genes: 474186.10.peg.2251

13. allantoate amidinohydrolase decarboxylating, EC 3.5.3.9
   allantoate + H2O + 2 H+ → CO2 + Ammonium + Ureidoglycine  (cytosol)
   Genes: 474186.10.peg.2250

14. Ureidoglycine aminohydrolase, EC 3.5.3.26
   H2O + Ureidoglycine ⇌ Ammonium + (-)-Ureidoglycolate  (cytosol)
   Genes: 474186.10.peg.2250

15. ureidoglycolate dehydrogenase, EC 1.1.1.154
   NAD+ + (-)-Ureidoglycolate → H+ + NADH + Oxalureate  (cytosol)
   Genes: 474186.10.peg.272

16. (S)-urdglyc[c]:nad[c]P+ oxidoreductase, EC 1.1.1.154
   NADP+ + (-)-Ureidoglycolate ⇌ H+ + NADPH + Oxalureate  (cytosol)
   Genes: 474186.10.peg.272

17. 5-Nucleotidase (IMP), EC 3.1.3.5, 3.1.3.99
   H2O + IMP → Inosine + phosphate  (cytosol)
   Genes: 474186.10.peg.54

Subsystem: Purine catabolism